571.376 (emmamglass/ProbioticsAndWomensHealth), a genome-scale metabolic model of Klebsiella oxytoca: subsystems with one or two reactions
The model file names no subsystems; reactions are grouped by the subsystem or pathway that their identifiers have in BiGG, VMH, KEGG or MetaCyc, so a group may be only a fragment of its pathway.
Identifiers like barc:AOA65_0827 are KEGG genes, often of other species, which seem to stand in for this genome's matching genes.

S-methyl-5'-thioadenosine degradation III
1. S-Methyl-5'-Thioadenosine Amidohydrolase, EC 3.5.4.31
   H2O + H+ + 5-Methylthioadenosine <-> 5'-Deoxy-5'-methylthioinosine + NH3  (cytosol)
   Genes: barc:AOA65_0827

Caprolactam degradation
1. N-cyclohexylformamide hydro-lyase, EC 4.2.1.103
   N-Cyclohexylformamide + H+ <-> Cyclohexyl isocyanide + H2O  (cytosol)
   Genes: tgr:Tgr7_1680 or avi:Avi_7628 or sqz:FQU76_29230 or mets:DK389_08825 or phh:AFB00_20095 or htr:EPV75_06285
2. epsilon-Caprolactone lactonohydrolase, EC 3.1.1.-, 3.1.1.17
   2-Oxepanone + H2O -> 6-Hydroxyhexanoate + H+  (cytosol)
   Genes: lmoi:VV02_08280 or kphy:AOZ06_24390 or lmoi:VV02_16325 or gim:F1728_26430 or palg:HFP57_06675 or klw:DA718_00745 or psl:Psta_4204 or cir:C2U53_24995

Ethylbenzene degradation
1. R05506, EC 2.3.1.-, 2.3.1.16
   Benzoyl acetyl-CoA + CoA <-> Benzoyl-CoA + Acetyl-CoA  (cytosol)
   Genes: koc:AB185_15455 or koc:AB185_20100 or kox:KOX_07830

molybdenum cofactor biosynthesis
1. ATP:molybdopterin adenylyltransferase, EC 2.7.7.75
   Molybdopterin + ATP <-> 5'-O-{[({[(5aR,8R,9aR)-2-amino-4-oxo-6-sulfanyl-7-sulfido-3,5,5a,8,9a,10-hexahydro-4H-pyrano[3,2-g]pteridin-8-yl]methoxy}phosphinato)oxy]phosphinato}adenosine + PPi  (cytosol)
   Genes: kox:KOX_14975 or rpne:NCTC8284_03738 or kox:KOX_10440
2. Adenylyl-Molybdopterin:Molybdate Molybdate Transferase (Amp-Forming), EC 2.10.1.1
   Molybdate + H+ + 5'-O-{[({[(5aR,8R,9aR)-2-amino-4-oxo-6-sulfanyl-7-sulfido-3,5,5a,8,9a,10-hexahydro-4H-pyrano[3,2-g]pteridin-8-yl]methoxy}phosphinato)oxy]phosphinato}adenosine <-> Mo-molybdopterin + H2O + AMP  (cytosol)
   Genes: iva:Isova_2221 or koe:A225_1879 or vmi:AL543_16920 or lxl:KDY119_02433 or ssal:SPISAL_00235 or aai:AARI_04680 or stha:NCTC11429_03977

Arachidonic acid metabolism
1. Glutathione: 15-HPETE oxidoreductase, EC 1.11.1.9
   15(S)-HPETE + 2 GSH -> Oxidized glutathione + 15(S)-HETE + H2O  (cytosol)
   Genes: kox:KOX_22885
2. Glutathione: 5-HPETE oxidoreductase, EC 1.11.1.9
   5(S)-HPETE + 2 GSH -> 5-HETE + H2O + Oxidized glutathione  (cytosol)
   Genes: kox:KOX_22885

Naphthalene degradation
1. Alcohol:Nad+ Oxidoreductase, EC 1.1.1.1
   (2-Naphthyl)methanol + NAD <-> 2-Naphthaldehyde + NADH + H+  (cytosol)
   Genes: reh:H16_B0517 or atn:FM020_07265 or koc:AB185_18845 or hya:HY04AAS1_1631 or rpb:RPB_0946 or reh:H16_B1699 or kox:KOX_19595 or klw:DA718_25910 or koe:A225_0071 or kox:KOX_20090 or vga:BSQ33_17400 or nen:NCHU2750_03280 or trb:HB776_05105
2. 1-Hydroxymethylnaphthalene:Nad+ Oxidoreductase, EC 1.1.1.1
   1-Naphthalenemethanol + NAD <-> 1-Naphthaldehyde + NADH + H+  (cytosol)
   Genes: reh:H16_B0517 or atn:FM020_07265 or koc:AB185_18845 or hya:HY04AAS1_1631 or rpb:RPB_0946 or reh:H16_B1699 or kox:KOX_19595 or klw:DA718_25910 or koe:A225_0071 or kox:KOX_20090 or vga:BSQ33_17400 or nen:NCHU2750_03280 or trb:HB776_05105

Retinol metabolism
1. Retinol Dehydrogenase, EC 1.1.1.1, 1.1.1.105
   Retinol + NAD <-> Retinal + NADH + H+  (cytosol)
   Genes: reh:H16_B0517 or atn:FM020_07265 or hya:HY04AAS1_1631 or rpb:RPB_0946 or paru:CYR75_05220 or reh:H16_B1699 or kox:KOX_19595 or koe:A225_0071 or kox:KOX_20090 or nen:NCHU2750_03280 or trb:HB776_05105

Kdo transfer to lipid IVA III (Chlamydia)
1. Cmp-3-Deoxy-D-Manno-Oct-2-Ulosonate:(Kdo)2-Lipid Iva 3-Deoxy-D-Manno-Oct-2-Ulosonate Transferase [(2->8) Glycosidic Bond-Forming], EC 2.4.99.14
   CMP-KDO + kdo2-lipid iva <-> Kdo3-lipid IVA + CMP + H+  (cytosol)
   Genes: hhl:Halha_2401 or kox:KOX_05915

lactose degradation II
1. 3-Ketolactose Hydrolase, EC 3.2.1.23
   3-Ketolactose + H2O <-> 3-Keto-beta-D-galactose + beta-D-Glucose  (cytosol)
   Genes: pmw:B2K_29645 or fgg:FSB75_17425 or koc:AB185_20415 or sphe:GFH32_12385 or lrs:PX52LOC_03356 or kpnk:BN49_2708 or vbh:CMV30_06060

ribose phosphorylation
1. D-Ribose Pyranase, EC 5.-.-.-, 5.4.99.-, 5.4.99.62
   Ribose <-> beta-D-Ribofuranose  (cytosol)
   Genes: arl:AFL94_14050 or kom:HR38_05280

superpathway of seleno-compound metabolism
1. O3-Acetyl-L-serine acetate-lyase (adding hydrogen sulfide), EC 2.5.1.47
   Selenide + O-Acetyl-L-serine <-> Selenocysteine + Acetate  (cytosol)
   Genes: kok:KONIH1_06745 or kom:HR38_24995 or pfla:Pflav_073950 or chel:AL346_18105

citrate lyase activation
1. Atp:3'-Dephospho-Coa 5-Triphosphoribosyltransferase, EC 2.4.2.52, 2.7.8.25
   ATP + Dephospho-CoA <-> 2'-(5''-triphosphoribosyl)-3'-dephospho-CoA + Adenine  (cytosol)
   Genes: koe:A225_3202 or asi:ASU2_04445 or auh:AWM75_07060 or kox:KOX_10645 or kqv:B8P98_23605

cyanate degradation
1. Carbonic acid hydro-lyase, EC 4.2.1.1
   H+ + H2CO3 <-> H2O + CO2  (cytosol)
   Genes: koe:A225_0939 or dey:HYN24_00520 or kox:KOX_04135 or sur:STAUR_2177 or kox:KOX_22245 or mrm:A7982_13556

glycerol degradation V
1. Phosphoenolpyruvate:glycerone phosphotransferase, EC 2.7.1.121
   Glycerone + Phosphoenolpyruvate -> Pyruvate + Glycerone-phosphate  (cytosol)
   Genes: rjg:CCGE525_31900 or smd:Smed_3825 or kox:KOX_03180 or thac:CSC3H3_24095 or lne:FZC33_06400 or oan:Oant_4071 or kox:KOX_03175 or frp:AX769_12110 or kox:KOX_03170 or arca:HC352_05765 or cfi:Celf_1487

acetyl-CoA fermentation to butanoate II
1. (S)-3-Hydroxybutanoyl-CoA:NADP+ oxidoreductase, EC 1.1.1.157, 1.1.1.36
   3-Hydroxybutanoyl-CoA + NADP <-> Acetoacetyl-CoA + NADPH + H+  (cytosol)
   Genes: koe:A225_2761

beta-alanine biosynthesis II
1. Propionate--Coa Ligase, EC 6.2.1.1, 6.2.1.17
   ATP + CoA + Propionate -> PPi + AMP + H+ + Propionyl-CoA  (cytosol)
   Genes: kox:KOX_08465 or hyb:Q5W_03760

Tropane, piperidine and pyridine alkaloid biosynthesis
1. Primary-Amine Oxidase, EC 1.4.3.21
   N-Methylputrescine + O2 -> 1-Methylpyrrolinium + NH3 + H2O2  (cytosol)
   Genes: koc:AB185_21610
2. Primary-Amine Oxidase, EC 1.4.3.21
   Cadaverine + H2O + O2 -> 5-Aminopentanal + NH3 + H2O2  (cytosol)
   Genes: koc:AB185_21610

D-Alanine metabolism
1. ALAR, EC 5.1.1.1
   L-Alanine <-> D-Alanine  (cytosol)
   Genes: kox:KOX_23490 or rrs:RoseRS_2559 or puf:UFO1_4710 or koc:AB185_34525
2. ALAALAr, EC 6.3.2.4
   ATP + 2 D-Alanine -> Ala-Ala + ADP + Phosphate + H+  (cytosol)
   Genes: gme:Gmet_0415 or kox:KOX_10935 or kok:KONIH1_06305

unsaturated, even numbered fatty acid beta-oxidation
1. Atech2, EC 4.2.1.119, 4.2.1.17, 4.2.1.55
   3-Hydroxybutanoyl-CoA <-> H2O + Crotonyl-CoA  (cytosol)
   Genes: kox:KOX_19445 or dex:HWD60_13890

Biosynthesis of ansamycins
1. 1-deoxy-1-imino-D-erythrose 4-phosphate synthase, EC 2.2.1.1
   Aminofructose 6-phosphate + ribose-5-phosphate <-> Iminoerythrose 4-phosphate + Sedoheptulose7-phosphate  (cytosol)
   Genes: kom:HR38_00990 or apv:Apar_0129 or kox:KOX_27035 or koy:J415_07495 or kox:KOX_15060 or klw:DA718_18625 or kll:BJF97_20625 or koe:A225_1841 or koc:AB185_26515 or koc:AB185_28290 or kom:HR38_16010 or kom:HR38_24575 or klw:DA718_20525

Biosynthesis of 12-, 14- and 16-membered macrolides
1. rxn04316, EC 2.4.1.-
   dTDP-L-olivose + Oleandolide <-> L-Olivosyl-oleandolide + dTDP  (cytosol)
   Genes: ag:CAA05642

superpathway of (Kdo)2-lipid A biosynthesis
1. D-Arabinose-5-Phosphate Aldose-Ketose-Isomerase, EC 5.3.1.13
   D-Ribulose5-phosphate <-> D-Arabinose5-phosphate  (cytosol)
   Genes: ppic:PhaeoP14_03410 or kox:KOX_03790 or kox:KOX_00605

Butirosin and neomycin biosynthesis
1. FMNH2:NAD+ oxidoreductase, EC 1.5.1.-, 1.5.1.29, 1.5.1.39
   NAD + FMNH2 <-> NADH + FMN + H+  (cytosol)
   Genes: kox:KOX_07820 or ag:BAE07058 or klw:DA718_24795
2. FMN reductase, EC 1.5.1.-, 1.5.1.29, 1.5.1.38
   NADPH + FMN + H+ <-> NADP + FMNH2  (cytosol)
   Genes: ava:Ava_2443 or ag:BAE07058 or klw:DA718_18385

superpathway of cytosolic glycolysis (plants), pyruvate dehydrogenase and TCA cycle
1. 2-Oxoglutarate dehydrogenase complex, EC 1.2.1.M9, 1.2.4.2, 1.8.1.4
   NAD + CoA + 2-Oxoglutarate <-> NADH + CO2 + Succinyl-CoA  (cytosol)
   Genes: kox:KOX_14590 or klw:DA718_19715 or kox:KOX_11055

trehalose degradation I (low osmolarity)
1. R06113, EC 3.2.1.122, 3.2.1.93
   H2O + Trehalose 6-phosphate <-> beta-D-Glucose + beta-D-Glucose 6-phosphate  (cytosol)
   Genes: klw:DA718_00115 or kox:KOX_24775 or kll:BJF97_03650

Glycosphingolipid biosynthesis - ganglio series
1. N-Acetyl-D-galactosaminyl-(N-acetylneuraminyl)-D-galactosyl-D- glucosylceramide N-acetylhexosaminohydrolase, EC 3.2.1.52
   GM2 + H2O <-> N-Acetyl-beta-D-galactosamine + GM3  (cytosol)
   Genes: gdj:Gdia_1396

pyruvate fermentation to acetate and lactate I
1. Pyruvate Dehydrogenase, EC 1.2.1.-, 1.2.1.M10, 1.2.4.1
   NAD + CoA + Pyruvate <-> NADH + CO2 + Acetyl-CoA  (cytosol)
   Genes: kqu:AVR78_08815 or kox:KOX_11050 or kox:KOX_11055

gallate degradation II
1. Gallate:oxygen 3,4-oxidoreductase (decyclizing), EC 1.13.11.3
   Gallate + O2 -> 2-Pyrone-4,6-dicarboxylate + H2O + H+  (cytosol)
   Genes: klw:DA718_15360 or kox:KOX_19620

N-Glycan biosynthesis
1. GDPmannose:dolichyl-phosphate O-beta-D-mannosyltransferase, EC 2.4.1.83
   Dolichyl phosphate + H+ + GDP-mannose <-> Dolichyl phosphate D-mannose + GDP  (cytosol)
   Genes: zmo:ZMO0503

Biosynthesis of type II polyketide products
1. R09354
   Plicamycin -> 4'-keto-mithramycin + 2 H+  (cytosol)
   Genes: ag:CAK50787

benzoyl-CoA degradation I (aerobic)
1. Benzoyl-Coa,Nadph:Oxygen Oxidoreductase (2,3-Hydroxylating), EC 1.14.12.21, 1.14.13.208
   NADPH + O2 + H+ + Benzoyl-CoA -> 2,3-Dihydro-2,3-dihydroxybenzoyl-CoA + H2O + NADP  (cytosol)
   Genes: ppk:U875_06790

enterobacterial common antigen biosynthesis
1. Udp-N-Acetyl-D-Glucosamine:Undecaprenyl-Phosphate N-Acetyl-D-Glucosamine Phosphotransferase, EC 2.7.8.33
   UDP-N-acetylglucosamine + Undecaprenylphosphate <-> Undecaprenyl diphospho N-acetyl-glucosamine + UMP  (cytosol)
   Genes: kox:KOX_07555 or gur:Gura_3046

Penicillin and cephalosporin biosynthesis
1. Cephalosporin-C acetylhdrolase, EC 3.1.1.41
   Cephalosporin C + H2O <-> Deacetylcephalosporin C + Acetate + H+  (cytosol)
   Genes: blh:BaLi_c03950
2. rxn03327, EC 1.21.3.1
   ACV + O2 -> Isopenicillin N + 2 H2O  (cytosol)
   Genes: aab:A4R43_03225 or psuu:Psuf_059690

rebeccamycin biosynthesis
1. S-Adenosyl-L-Methionine:Demethylrebeccamycin-D-Glucose O-Methyltransferase, EC 2.1.1.164
   1,11-dichloro-12-(beta-D-glucopyranosyl)-12,13-dihydro-5H-indolo[2,3-a]pyrrolo[3,4-c]carbazole-5,7(6H)-dione + S-Adenosyl-L-methionine <-> 1,11-dichloro-12-(4-O-methyl-beta-D-glucopyranosyl)-12,13-dihydro-5H-indolo[2,3-a]pyrrolo[3,4-c]carbazole-5,7(6H)-dione + S-Adenosyl-homocysteine + H+  (cytosol)
   Genes: ag:BAC10678

4-hydroxyphenylacetate degradation
1. 4-Hydroxy-2-Oxo-Heptandioate Succinate Semialdehyde-Lyase (Pyruvate-Forming), EC 4.1.2.-, 4.1.2.52
   4-Hydroxy-2-ketopimelate <-> Pyruvate + 4-Oxobutanoate  (cytosol)
   Genes: kox:KOX_10030

fructoselysine and psicoselysine degradation
1. rxn11510, EC 2.7.1.-, 2.7.1.218
   fructoselysine + ATP <-> Fructoselysine 6-phosphate + ADP + H+  (cytosol)
   Genes: kpj:N559_4635

Biosynthesis of vancomycin group antibiotics
1. rxn04476
   dTDP-3-amino-2,3,6-trideoxy-D-threo-hexopyranos-4-ulose + S-Adenosyl-L-methionine -> dTDP-3-amino-2,3,6-trideoxy-C-methyl-D-erythro-hexopyranos-4-ulose + S-Adenosyl-homocysteine + H+  (cytosol)
   Genes: ahm:TL08_05820

polymyxin resistance
1. 4-Deoxy-4-Formamido-L-Arabinose-Phosphoundecaprenol Amidohydrolase, EC 3.5.1.-
   H2O + Undecaprenyl phosphate alpha-L-Ara4FN <-> Undecaprenyl phosphate alpha-L-Ara4N + Formate  (cytosol)
   Genes: klw:DA718_01745

base-degraded thiamine salvage
1. 4-amino-5-aminomethyl-2-methylpyrimidine aminohydrolase, EC 3.5.99.2
   NH3 + Toxopyrimidine -> (4-amino-2-methylpyrimidin-5-yl)methanaminium + H2O + H+  (cytosol)
   Genes: kok:KONIH1_14430

Carbon fixation pathways in prokaryotes
1. Propanoyl-Coa:Nadp+ 2-Oxidoreductase, Nucleus, EC 1.3.1.-, 1.3.1.84
   NADP + Propionyl-CoA <-> NADPH + H+ + Acrylyl-CoA  (cytosol)
   Genes: kox:KOX_04090

patulin biosynthesis
1. Acyl-Coa:Malonyl-Coa C-Acyltransferase (Decarboxylating, Oxoacyl-Reducing, Thioester-Hydrolysing And Cyclizing), EC 2.3.1.165
   NADPH + Acetyl-CoA + 3 H+ + 3 Malonyl-CoA -> 6-Methylsalicylate + H2O + NADP + 4 CoA + 3 CO2  (cytosol)
   Genes: mcab:HXZ27_20980

nylon-6 oligomer degradation
1. N-(6-Aminohexanoyl)-6-aminohexanoate amidohydrolase, EC 3.5.1.46
   N-(6-Aminohexanoyl)-6-aminohexanoate + H2O <-> 2 Epsilcapramine  (cytosol)
   Genes: arr:ARUE_c40930

L-lysine biosynthesis I
1. L-Aspartate-4-Semialdehyde Hydro-Lyase (Adding Pyruvate And Cyclizing), EC 4.2.1.52
   Pyruvate + L-Aspartate4-semialdehyde -> Dihydrodipicolinate + 2 H2O + H+  (cytosol)

iron reduction and absorption
1. RXN-9458.ce
   2 Fe2+ [extracellular] <-> 2 Fe2+ [cytosol]

type IV lipoteichoic acid biosynthesis (S. pneumoniae)
1. choline transport via diffusion (extracellular to periplasm)
   Choline [extracellular] <-> Choline [cytosol]